AGORA2 Escherichia coli 4 0522: Transport, periplasmatic (part 4 of 6)
Organism: Escherichia coli 4 0522
1147 reactions.

572. sn-Glycerol 3-phosphate transport via ABC system, periplasmatic (GLYC3Pabcpp), EC 3.6.3.20
   ATP [cytosol] + Glycerol 3-phosphate [periplasm] + Water [cytosol] => ADP [cytosol] + Glycerol 3-phosphate [cytosol] + proton [cytosol] + hydrogenphosphate [cytosol]

573. glycerol-3-phosphate transport in via proton symport irreversible, periplasmatic (GLYC3Ptipp)
   Glycerol 3-phosphate [periplasm] + proton [periplasm] => Glycerol 3-phosphate [cytosol] + proton [cytosol]

574. glycolate diffusion extracellular to periplasm (GLYCLTtex)
   glycolate [extracellular space] <=> glycolate [periplasm]

575. glycolate transport via proton symport, reversible, periplasmatic (GLYCLTt2rpp)
   glycolate [periplasm] + proton [periplasm] <=> glycolate [cytosol] + proton [cytosol]

576. Gly-Cys diffusion extracellular to periplasm (GLYCYStex)
   Gly-Cys [extracellular space] <=> Gly-Cys [periplasm]

577. Gly-Cys ABC transporter, periplasmatic (GLYCYSabcpp)
   ATP [cytosol] + Gly-Cys [periplasm] + Water [cytosol] => ADP [cytosol] + Gly-Cys [cytosol] + proton [cytosol] + hydrogenphosphate [cytosol]

578. Glycerol diffusion extracellular to periplasm (GLYCtex)
   Glycerol [extracellular space] <=> Glycerol [periplasm]

579. Glycerol Transport via Channel, periplasmatic (GLYCtpp)
   Glycerol [cytosol] <=> Glycerol [periplasm]

580. Glycyl-L-glutamine diffusion extracellular to periplasm (GLYGLNtex)
   Glycyl-L-glutamine [extracellular space] <=> Glycyl-L-glutamine [periplasm]

581. Glycyl-L-glutamine transport via ABC system, periplasmatic (GLYGLNabcpp)
   ATP [cytosol] + Glycyl-L-glutamine [periplasm] + Water [cytosol] => ADP [cytosol] + Glycyl-L-glutamine [cytosol] + proton [cytosol] + hydrogenphosphate [cytosol]

582. Glycyl-L-glutamate diffusion extracellular to periplasm (GLYGLUtex)
   Glycyl-L-glutamate [extracellular space] <=> Glycyl-L-glutamate [periplasm]

583. Glycyl-L-glutamate transport via ABC system, periplasmatic (GLYGLUabcpp)
   ATP [cytosol] + Glycyl-L-glutamate [periplasm] + Water [cytosol] => ADP [cytosol] + Glycyl-L-glutamate [cytosol] + proton [cytosol] + hydrogenphosphate [cytosol]

584. Glycylleucine diffusion extracellular to periplasm (GLYLEUtex)
   Glycylleucine [extracellular space] <=> Glycylleucine [periplasm]

585. Transport of Glycylleucine by the Apical Pept1 Amino Acid Transporters, periplasmatic (GLYLEUPEPT1tcpp)
   Glycylleucine [periplasm] + proton [periplasm] => Glycylleucine [cytosol] + proton [cytosol]

586. Glycyl-L-methionine diffusion extracellular to periplasm (GLYMETtex)
   Glycyl-L-methionine [extracellular space] <=> Glycyl-L-methionine [periplasm]

587. Glycyl-L-methionine transport via ABC system, periplasmatic (GLYMETabcpp)
   ATP [cytosol] + Glycyl-L-methionine [periplasm] + Water [cytosol] => ADP [cytosol] + Glycyl-L-methionine [cytosol] + proton [cytosol] + hydrogenphosphate [cytosol]

588. Glycylphenylalanine diffusion extracellular to periplasm (GLYPHEtex)
   Glycylphenylalanine [extracellular space] <=> Glycylphenylalanine [periplasm]

589. Glycyl-L-phenylalanine transport via ABC system, periplasmatic (GLYPHEabcpp)
   ATP [cytosol] + Glycylphenylalanine [periplasm] + Water [cytosol] => ADP [cytosol] + Glycylphenylalanine [cytosol] + proton [cytosol] + hydrogenphosphate [cytosol]

590. Glycylproline diffusion extracellular to periplasm (GLYPROtex)
   Glycylproline [extracellular space] <=> Glycylproline [periplasm]

591. Glycyl-L-proline transport via ABC system, periplasmatic (GLYPROabcpp)
   ATP [cytosol] + Glycylproline [periplasm] + Water [cytosol] => ADP [cytosol] + Glycylproline [cytosol] + proton [cytosol] + hydrogenphosphate [cytosol]

592. Glycyl-L-tyrosine diffusion extracellular to periplasm (GLYTYRtex)
   Glycyl-L-tyrosine [extracellular space] <=> Glycyl-L-tyrosine [periplasm]

593. Glycyl-L-tyrosine transport via ABC system, periplasmatic (GLYTYRabcpp)
   ATP [cytosol] + Glycyl-L-tyrosine [periplasm] + Water [cytosol] => ADP [cytosol] + Glycyl-L-tyrosine [cytosol] + proton [cytosol] + hydrogenphosphate [cytosol]

594. Glycine diffusion extracellular to periplasm (GLYtex)
   Glycine [extracellular space] <=> Glycine [periplasm]

595. Glycine Reversible Transport via Proton Symport, periplasmatic (GLYt2rpp)
   Glycine [periplasm] + proton [periplasm] <=> Glycine [cytosol] + proton [cytosol]

596. Gemfibrozil 1-O-Beta-Glucuronide diffusion extracellular to periplasm (GMFL_GLCtex)
   Gemfibrozil 1-O-Beta-Glucuronide [extracellular space] <=> Gemfibrozil 1-O-Beta-Glucuronide [periplasm]

597. Glucuronate transport in via proton symport Gemfibrozil 1-O-Beta-Glucuronide, periplasmatic (GMFL_GLCt2pp)
   Gemfibrozil 1-O-Beta-Glucuronide [periplasm] + proton [periplasm] => Gemfibrozil 1-O-Beta-Glucuronide [cytosol] + proton [cytosol]

598. M3 Glucuronide diffusion extracellular to periplasm (GMFL_MIII_GLCtex)
   M3 Glucuronide [extracellular space] <=> M3 Glucuronide [periplasm]

599. Glucuronate transport in via proton symport M3 Glucuronide, periplasmatic (GMFL_MIII_GLCt2pp)
   M3 Glucuronide [periplasm] + proton [periplasm] => M3 Glucuronide [cytosol] + proton [cytosol]

600. beta-glucuronidase reaction product export Gemfibrozil M3 (Benzoic Acid Metabolite), periplasmatic (GMFL_MIIItepp)
   Gemfibrozil M3 (Benzoic Acid Metabolite) [cytosol] => Gemfibrozil M3 (Benzoic Acid Metabolite) [periplasm]

601. Gemfibrozil M3 (Benzoic Acid Metabolite) diffusion extracellular to periplasm (GMFL_MIIItex)
   Gemfibrozil M3 (Benzoic Acid Metabolite) [extracellular space] <=> Gemfibrozil M3 (Benzoic Acid Metabolite) [periplasm]

602. M2 Glucuronide diffusion extracellular to periplasm (GMFL_MII_GLCtex)
   M2 Glucuronide [extracellular space] <=> M2 Glucuronide [periplasm]

603. Glucuronate transport in via proton symport M2 Glucuronide, periplasmatic (GMFL_MII_GLCt2pp)
   M2 Glucuronide [periplasm] + proton [periplasm] => M2 Glucuronide [cytosol] + proton [cytosol]

604. beta-glucuronidase reaction product export Gemfibrozil M2 (Benzyl Alcohol Metabolite), periplasmatic (GMFL_MIItepp)
   Gemfibrozil M2 (Benzyl Alcohol Metabolite) [cytosol] => Gemfibrozil M2 (Benzyl Alcohol Metabolite) [periplasm]

605. Gemfibrozil M2 (Benzyl Alcohol Metabolite) diffusion extracellular to periplasm (GMFL_MIItex)
   Gemfibrozil M2 (Benzyl Alcohol Metabolite) [extracellular space] <=> Gemfibrozil M2 (Benzyl Alcohol Metabolite) [periplasm]

606. M1 Glucuronide diffusion extracellular to periplasm (GMFL_MI_GLCtex)
   M1 Glucuronide [extracellular space] <=> M1 Glucuronide [periplasm]

607. Glucuronate transport in via proton symport M1 Glucuronide, periplasmatic (GMFL_MI_GLCt2pp)
   M1 Glucuronide [periplasm] + proton [periplasm] => M1 Glucuronide [cytosol] + proton [cytosol]

608. beta-glucuronidase reaction product export Gemfibrozil M1 (4-Ring Hydroxylated Metabolite), periplasmatic (GMFL_MItepp)
   Gemfibrozil M1 (4-Ring Hydroxylated Metabolite) [cytosol] => Gemfibrozil M1 (4-Ring Hydroxylated Metabolite) [periplasm]

609. Gemfibrozil M1 (4-Ring Hydroxylated Metabolite) diffusion extracellular to periplasm (GMFL_MItex)
   Gemfibrozil M1 (4-Ring Hydroxylated Metabolite) [extracellular space] <=> Gemfibrozil M1 (4-Ring Hydroxylated Metabolite) [periplasm]

610. beta-glucuronidase reaction product export Gemfibrozil, periplasmatic (GMFLtepp)
   Gemfibrozil [cytosol] => Gemfibrozil [periplasm]

611. Gemfibrozil diffusion extracellular to periplasm (GMFLtex)
   Gemfibrozil [extracellular space] <=> Gemfibrozil [periplasm]

612. Guanosine diffusion extracellular to periplasm (GSNtex)
   Guanosine [extracellular space] <=> Guanosine [periplasm]

613. Guanosine Transport in via Proton Symport Reversible, periplasmatic (GSNt2rpp)
   Guanosine [periplasm] + proton [periplasm] <=> Guanosine [cytosol] + proton [cytosol]

614. glucuronide-thiomethyl-acetaminophen conjugate diffusion extracellular to periplasm (GTACMPtex)
   glucuronide-thiomethyl-acetaminophen conjugate [extracellular space] <=> glucuronide-thiomethyl-acetaminophen conjugate [periplasm]

615. Glucuronate transport in via proton symport glucuronide-thiomethyl-acetaminophen conjugate, periplasmatic (GTACMPt2pp)
   glucuronide-thiomethyl-acetaminophen conjugate [periplasm] + proton [periplasm] => glucuronide-thiomethyl-acetaminophen conjugate [cytosol] + proton [cytosol]

616. Water diffusion extracellular to periplasm (H2Otex)
   Water [extracellular space] <=> Water [periplasm]

617. H2O Transport via Diffusion, periplasmatic (H2Otpp)
   Water [periplasm] <=> Water [cytosol]

618. hydrogen transport, periplasmatic (H2tdpp)
   Hydrogen [cytosol] <=> Hydrogen [periplasm]

619. Hydrogen diffusion extracellular to periplasm (H2tex)
   Hydrogen [extracellular space] <=> Hydrogen [periplasm]

620. Hexadecanoate (n-C16:0) diffusion extracellular to periplasm (HDCAtex)
   Hexadecanoate (n-C16:0) [extracellular space] <=> Hexadecanoate (n-C16:0) [periplasm]

621. Hexadecanoate transport via proton symport, periplasmatic (HDCAt2pp)
   proton [periplasm] + Hexadecanoate (n-C16:0) [periplasm] => proton [cytosol] + Hexadecanoate (n-C16:0) [cytosol]

622. hexanesulfonate diffusion extracellular to periplasm (HEXStex)
   hexanesulfonate [extracellular space] <=> hexanesulfonate [periplasm]

623. hexanesulfonate transport via ABC system, periplasmatic (HEXSabcpp)
   ATP [cytosol] + Water [cytosol] + hexanesulfonate [periplasm] => ADP [cytosol] + proton [cytosol] + hexanesulfonate [cytosol] + hydrogenphosphate [cytosol]

624. Mercury (Hg+2) ABC transporter, periplasmatic (HG2abcpp)
   ATP [cytosol] + Water [cytosol] + Hg2+ [cytosol] => ADP [cytosol] + proton [cytosol] + Hg2+ [periplasm] + hydrogenphosphate [cytosol]

625. Hg2+ diffusion extracellular to periplasm (HG2tex)
   Hg2+ [extracellular space] <=> Hg2+ [periplasm]

626. L-histidine diffusion extracellular to periplasm (HIS_Ltex)
   L-histidine [extracellular space] <=> L-histidine [periplasm]

627. Transport of L-Histidine by Y+ Transporter, periplasmatic (HISCAT1pp)
   L-histidine [cytosol] <=> L-histidine [periplasm]

628. L-histidine transport via ABC system, periplasmatic (HISabcpp), EC 3.6.3.21
   ATP [cytosol] + Water [cytosol] + L-histidine [periplasm] => ADP [cytosol] + proton [cytosol] + L-histidine [cytosol] + hydrogenphosphate [cytosol]

629. L histidine transport in via proton symport, periplasmatic (HISt2pp)
   proton [periplasm] + L-histidine [periplasm] => proton [cytosol] + L-histidine [cytosol]

630. Hesperetin 3,7-Diglucuronide diffusion extracellular to periplasm (HST_37_DIGLCtex)
   Hesperetin 3,7-Diglucuronide [extracellular space] <=> Hesperetin 3,7-Diglucuronide [periplasm]

631. Glucuronate transport in via proton symport Hesperetin 3 7-Diglucuronide, periplasmatic (HST_37_DIGLCt2pp)
   proton [periplasm] + Hesperetin 3,7-Diglucuronide [periplasm] => proton [cytosol] + Hesperetin 3,7-Diglucuronide [cytosol]

632. Hesperetin 3-O-Glucuronide 7-Sulfate diffusion extracellular to periplasm (HST_3GLC_7Stex)
   Hesperetin 3-O-Glucuronide 7-Sulfate [extracellular space] <=> Hesperetin 3-O-Glucuronide 7-Sulfate [periplasm]

633. Glucuronate transport in via proton symport Hesperetin 3-O-Glucuronide 7-Sulfate, periplasmatic (HST_3GLC_7St2pp)
   proton [periplasm] + Hesperetin 3-O-Glucuronide 7-Sulfate [periplasm] => proton [cytosol] + Hesperetin 3-O-Glucuronide 7-Sulfate [cytosol]

634. Hesperetin 3-O-Glucuronide (Aglycone Of Hesperidin) diffusion extracellular to periplasm (HST_3_GLCtex)
   Hesperetin 3-O-Glucuronide (Aglycone Of Hesperidin) [extracellular space] <=> Hesperetin 3-O-Glucuronide (Aglycone Of Hesperidin) [periplasm]

635. Glucuronate transport in via proton symport Hesperetin 3-O-Glucuronide (Aglycone Of Hesperidin), periplasmatic (HST_3_GLCt2pp)
   proton [periplasm] + Hesperetin 3-O-Glucuronide (Aglycone Of Hesperidin) [periplasm] => proton [cytosol] + Hesperetin 3-O-Glucuronide (Aglycone Of Hesperidin) [cytosol]

636. beta-glucuronidase reaction product export Hesperetin 3-O-Glucuronide (Aglycone Of Hesperidin), periplasmatic (HST_3_GLCtepp)
   Hesperetin 3-O-Glucuronide (Aglycone Of Hesperidin) [cytosol] => Hesperetin 3-O-Glucuronide (Aglycone Of Hesperidin) [periplasm]

637. beta-glucuronidase reaction product export Hesperetin 3-O-Sulfate, periplasmatic (HST_3_Stepp)
   Hesperetin 3-O-Sulfate [cytosol] => Hesperetin 3-O-Sulfate [periplasm]

638. Hesperetin 3-O-Sulfate diffusion extracellular to periplasm (HST_3_Stex)
   Hesperetin 3-O-Sulfate [extracellular space] <=> Hesperetin 3-O-Sulfate [periplasm]

639. Hesperetin 7-O-Glucuronide 3-Sulfate diffusion extracellular to periplasm (HST_7GLC_3Stex)
   Hesperetin 7-O-Glucuronide 3-Sulfate [extracellular space] <=> Hesperetin 7-O-Glucuronide 3-Sulfate [periplasm]

640. Glucuronate transport in via proton symport Hesperetin 7-O-Glucuronide 3-Sulfate, periplasmatic (HST_7GLC_3St2pp)
   proton [periplasm] + Hesperetin 7-O-Glucuronide 3-Sulfate [periplasm] => proton [cytosol] + Hesperetin 7-O-Glucuronide 3-Sulfate [cytosol]

641. Hesperetin 7-O-Glucuronide (Aglycone Of Hesperidin) diffusion extracellular to periplasm (HST_7_GLCtex)
   Hesperetin 7-O-Glucuronide (Aglycone Of Hesperidin) [extracellular space] <=> Hesperetin 7-O-Glucuronide (Aglycone Of Hesperidin) [periplasm]

642. Glucuronate transport in via proton symport Hesperetin 7-O-Glucuronide (Aglycone Of Hesperidin), periplasmatic (HST_7_GLCt2pp)
   proton [periplasm] + Hesperetin 7-O-Glucuronide (Aglycone Of Hesperidin) [periplasm] => proton [cytosol] + Hesperetin 7-O-Glucuronide (Aglycone Of Hesperidin) [cytosol]

643. beta-glucuronidase reaction product export Hesperetin 7-O-Glucuronide (Aglycone Of Hesperidin), periplasmatic (HST_7_GLCtepp)
   Hesperetin 7-O-Glucuronide (Aglycone Of Hesperidin) [cytosol] => Hesperetin 7-O-Glucuronide (Aglycone Of Hesperidin) [periplasm]

644. beta-glucuronidase reaction product export Hesperetin 7-O-Sulfate, periplasmatic (HST_7_Stepp)
   Hesperetin 7-O-Sulfate [cytosol] => Hesperetin 7-O-Sulfate [periplasm]

645. Hesperetin 7-O-Sulfate diffusion extracellular to periplasm (HST_7_Stex)
   Hesperetin 7-O-Sulfate [extracellular space] <=> Hesperetin 7-O-Sulfate [periplasm]

646. beta-glucuronidase reaction product export Hesperetin, periplasmatic (HSTtepp)
   Hesperetin [cytosol] => Hesperetin [periplasm]

647. Hesperetin diffusion extracellular to periplasm (HSTtex)
   Hesperetin [extracellular space] <=> Hesperetin [periplasm]

648. Hypoxanthine diffusion extracellular to periplasm (HXANtex)
   Hypoxanthine [extracellular space] <=> Hypoxanthine [periplasm]

649. Hypoxanthine transport irreversible, periplasmatic (HYXNtipp)
   Hypoxanthine [periplasm] => Hypoxanthine [cytosol]

650. proton diffusion extracellular to periplasm (Htex)
   proton [extracellular space] <=> proton [periplasm]

651. ibuprofen acyl glucuronide diffusion extracellular to periplasm (IBUPGLUCtex)
   ibuprofen acyl glucuronide [extracellular space] <=> ibuprofen acyl glucuronide [periplasm]

652. Glucuronate transport in via proton symport ibuprofen acyl glucuronide, periplasmatic (IBUPGLUCt2pp)
   proton [periplasm] + ibuprofen acyl glucuronide [periplasm] => proton [cytosol] + ibuprofen acyl glucuronide [cytosol]

653. beta-glucuronidase reaction product export ibuprofen-S, periplasmatic (IBUP_Stepp)
   ibuprofen-S [cytosol] => ibuprofen-S [periplasm]

654. ibuprofen-S diffusion extracellular to periplasm (IBUP_Stex)
   ibuprofen-S [extracellular space] <=> ibuprofen-S [periplasm]

655. L-Idonate diffusion extracellular to periplasm (IDON_Ltex)
   L-Idonate [extracellular space] <=> L-Idonate [periplasm]

656. L-idonate transport via proton symport, reversible, periplasmatic (IDONt2rpp), EC 3.6.3
   proton [periplasm] + L-Idonate [periplasm] <=> proton [cytosol] + L-Idonate [cytosol]

657. L-isoleucine diffusion extracellular to periplasm (ILE_Ltex)
   L-isoleucine [extracellular space] <=> L-isoleucine [periplasm]

658. L-isoleucine transport via ABC system, periplasmatic (ILEabcpp)
   ATP [cytosol] + Water [cytosol] + L-isoleucine [periplasm] => ADP [cytosol] + proton [cytosol] + L-isoleucine [cytosol] + hydrogenphosphate [cytosol]

659. L-isoleucine reversible transport via proton symport, periplasmatic (ILEt2rpp)
   proton [periplasm] + L-isoleucine [periplasm] <=> proton [cytosol] + L-isoleucine [cytosol]

660. Indomethacin Glucuronide diffusion extracellular to periplasm (IMN_GLCtex)
   Indomethacin Glucuronide [extracellular space] <=> Indomethacin Glucuronide [periplasm]

661. Glucuronate transport in via proton symport Indomethacin Glucuronide, periplasmatic (IMN_GLCt2pp)
   proton [periplasm] + Indomethacin Glucuronide [periplasm] => proton [cytosol] + Indomethacin Glucuronide [cytosol]

662. beta-glucuronidase reaction product export Indomethacin, periplasmatic (IMNtepp)
   Indomethacin [cytosol] => Indomethacin [periplasm]

663. Indomethacin diffusion extracellular to periplasm (IMNtex)
   Indomethacin [extracellular space] <=> Indomethacin [periplasm]

664. indole-3-acetate diffusion extracellular to periplasm (IND3ACtex)
   indole-3-acetate [extracellular space] <=> indole-3-acetate [periplasm]

665. Indole-3-acetate transport in via proton symport reversible, periplasmatic (IND3ACt2rpp)
   proton [periplasm] + indole-3-acetate [periplasm] <=> proton [cytosol] + indole-3-acetate [cytosol]

666. Indole diffusion extracellular to periplasm (INDOLEtex)
   Indole [extracellular space] <=> Indole [periplasm]

667. Indole transport via proton symport, reversible, periplasmatic (INDOLEt2rpp)
   proton [periplasm] + Indole [periplasm] <=> proton [cytosol] + Indole [cytosol]

668. Inosine diffusion extracellular to periplasm (INStex)
   Inosine [extracellular space] <=> Inosine [periplasm]

669. Inosine Transport in via Proton Symport, Reversible, periplasmatic (INSt2pp)
   proton [periplasm] + Inosine [periplasm] <=> proton [cytosol] + Inosine [cytosol]

670. Indanyl Glucuronide M1 diffusion extracellular to periplasm (INV_M1tex)
   Indanyl Glucuronide M1 [extracellular space] <=> Indanyl Glucuronide M1 [periplasm]

671. Glucuronate transport in via proton symport Indanyl Glucuronide M1, periplasmatic (INV_M1t2pp)
   proton [periplasm] + Indanyl Glucuronide M1 [periplasm] => proton [cytosol] + Indanyl Glucuronide M1 [cytosol]

672. beta-glucuronidase reaction product export Indinavir, periplasmatic (INVtepp)
   Indinavir [cytosol] => Indinavir [periplasm]

673. Indinavir diffusion extracellular to periplasm (INVtex)
   Indinavir [extracellular space] <=> Indinavir [periplasm]

674. Isethionic acid diffusion extracellular to periplasm (ISETACtex)
   Isethionic acid [extracellular space] <=> Isethionic acid [periplasm]

675. isethionate transport via ABC system, periplasmatic (ISETACabcpp)
   ATP [cytosol] + Water [cytosol] + Isethionic acid [periplasm] => ADP [cytosol] + proton [cytosol] + Isethionic acid [cytosol] + hydrogenphosphate [cytosol]

676. Isosorbide 5-Mononitrate 2-Beta-D-Glucuronide diffusion extracellular to periplasm (ISOSORBIDE_5MN_GLCtex)
   Isosorbide 5-Mononitrate 2-Beta-D-Glucuronide [extracellular space] <=> Isosorbide 5-Mononitrate 2-Beta-D-Glucuronide [periplasm]

677. Glucuronate transport in via proton symport Isosorbide 5-Mononitrate 2-Beta-D-Glucuronide, periplasmatic (ISOSORBIDE_5MN_GLCt2pp)
   proton [periplasm] + Isosorbide 5-Mononitrate 2-Beta-D-Glucuronide [periplasm] => proton [cytosol] + Isosorbide 5-Mononitrate 2-Beta-D-Glucuronide [cytosol]

678. beta-glucuronidase reaction product export Isosorbide 5-Mononitrate, periplasmatic (ISOSORBIDE_5MNtepp)
   Isosorbide 5-Mononitrate [cytosol] => Isosorbide 5-Mononitrate [periplasm]

679. Isosorbide 5-Mononitrate  diffusion extracellular to periplasm (ISOSORBIDE_5MNtex)
   Isosorbide 5-Mononitrate [extracellular space] <=> Isosorbide 5-Mononitrate [periplasm]

680. Ketoprofen Glucuronide diffusion extracellular to periplasm (KPROFEN_GLCtex)
   Ketoprofen Glucuronide [extracellular space] <=> Ketoprofen Glucuronide [periplasm]

681. Glucuronate transport in via proton symport Ketoprofen Glucuronide, periplasmatic (KPROFEN_GLCt2pp)
   proton [periplasm] + Ketoprofen Glucuronide [periplasm] => proton [cytosol] + Ketoprofen Glucuronide [cytosol]

682. beta-glucuronidase reaction product export Ketoprofen (2-(3-Benzoylphenyl)Propionic Acid), periplasmatic (KPROFENtepp)
   Ketoprofen (2-(3-Benzoylphenyl)Propionic Acid) [cytosol] => Ketoprofen (2-(3-Benzoylphenyl)Propionic Acid) [periplasm]

683. Ketoprofen (2-(3-Benzoylphenyl)Propionic Acid) diffusion extracellular to periplasm (KPROFENtex)
   Ketoprofen (2-(3-Benzoylphenyl)Propionic Acid) [extracellular space] <=> Ketoprofen (2-(3-Benzoylphenyl)Propionic Acid) [periplasm]

684. potassium diffusion extracellular to periplasm (Ktex)
   potassium [extracellular space] <=> potassium [periplasm]

685. potassium transport via uniport reversible (facilitated diffusion), periplasmatic (Kt1rpp)
   potassium [periplasm] <=> potassium [cytosol]

686. potassium proton antiporter irreversible, periplasmatic (Kt3pp)
   proton [periplasm] + potassium [cytosol] => proton [cytosol] + potassium [periplasm]

687. Lactulose diffusion extracellular to periplasm (LACTLtex)
   Lactulose [extracellular space] <=> Lactulose [periplasm]

688. Lactulose transport via proton symport, periplasmatic (LACTLtpp)
   proton [periplasm] + Lactulose [periplasm] <=> proton [cytosol] + Lactulose [cytosol]

689. D-lactate diffusion extracellular to periplasm (LAC_Dtex)
   D-lactate [extracellular space] <=> D-lactate [periplasm]

690. D-Lactate Transport via Proton Symport, periplasmatic (D_LACt2pp)
   proton [periplasm] + D-lactate [periplasm] <=> proton [cytosol] + D-lactate [cytosol]

691. L-lactate diffusion extracellular to periplasm (LAC_Ltex)
   L-lactate [extracellular space] <=> L-lactate [periplasm]

692. L-Lactate Reversible Transport via Proton Symport, periplasmatic (L_LACt2rpp)
   proton [periplasm] + L-lactate [periplasm] <=> proton [cytosol] + L-lactate [cytosol]

693. Lactose diffusion extracellular to periplasm (LCTStex)
   Lactose [extracellular space] <=> Lactose [periplasm]

694. lactose transport via ABC system (import), periplasmatic (LCTSabcpp)
   ATP [cytosol] + Water [cytosol] + Lactose [periplasm] => ADP [cytosol] + proton [cytosol] + Lactose [cytosol] + hydrogenphosphate [cytosol]

695. Lactose transport via proton symport, periplasmatic (LCTStpp)
   proton [periplasm] + Lactose [periplasm] <=> proton [cytosol] + Lactose [cytosol]

696. L-cysteate(1-) diffusion extracellular to periplasm (LCYSTtex)
   L-cysteate(1-) [extracellular space] <=> L-cysteate(1-) [periplasm]

697. L-cysteate transport via ABC system, periplasmatic (LCYSTabcpp)
   L-cysteate(1-) [periplasm] + ATP [cytosol] + Water [cytosol] => L-cysteate(1-) [cytosol] + ADP [cytosol] + proton [cytosol] + hydrogenphosphate [cytosol]

698. L-leucine diffusion extracellular to periplasm (LEU_Ltex)
   L-leucine [extracellular space] <=> L-leucine [periplasm]

699. L-leucine transport via ABC system, periplasmatic (LEUabcpp)
   ATP [cytosol] + Water [cytosol] + L-leucine [periplasm] => ADP [cytosol] + proton [cytosol] + L-leucine [cytosol] + hydrogenphosphate [cytosol]

700. L-leucine reversible transport via proton symport, periplasmatic (LEUt2rpp)
   proton [periplasm] + L-leucine [periplasm] <=> proton [cytosol] + L-leucine [cytosol]

701. beta-glucuronidase reaction product export Losartan-E3174/ losartan-M6, periplasmatic (LST4EXPtepp)
   Losartan-E3174/ losartan-M6 [cytosol] => Losartan-E3174/ losartan-M6 [periplasm]

702. Losartan-E3174/ losartan-M6 diffusion extracellular to periplasm (LST4EXPtex)
   Losartan-E3174/ losartan-M6 [extracellular space] <=> Losartan-E3174/ losartan-M6 [periplasm]

703. Losartan-N1-glucuronide diffusion extracellular to periplasm (LSTN1GLUCtex)
   Losartan-N1-glucuronide [extracellular space] <=> Losartan-N1-glucuronide [periplasm]

704. Glucuronate transport in via proton symport Losartan-N1-glucuronide, periplasmatic (LSTN1GLUCt2pp)
   proton [periplasm] + Losartan-N1-glucuronide [periplasm] => proton [cytosol] + Losartan-N1-glucuronide [cytosol]

705. Losartan-M4 (glucuronide derivative) diffusion extracellular to periplasm (LSTNM4tex)
   Losartan-M4 (glucuronide derivative) [extracellular space] <=> Losartan-M4 (glucuronide derivative) [periplasm]

706. Glucuronate transport in via proton symport Losartan-M4 (glucuronide derivative), periplasmatic (LSTNM4t2pp)
   proton [periplasm] + Losartan-M4 (glucuronide derivative) [periplasm] => proton [cytosol] + Losartan-M4 (glucuronide derivative) [cytosol]

707. Losartan-N2-glucuronide / Losartan-M7 diffusion extracellular to periplasm (LSTNM7tex)
   Losartan-N2-glucuronide / Losartan-M7 [extracellular space] <=> Losartan-N2-glucuronide / Losartan-M7 [periplasm]

708. Glucuronate transport in via proton symport Losartan-N2-glucuronide / Losartan-M7, periplasmatic (LSTNM7t2pp)
   proton [periplasm] + Losartan-N2-glucuronide / Losartan-M7 [periplasm] => proton [cytosol] + Losartan-N2-glucuronide / Losartan-M7 [cytosol]

709. beta-glucuronidase reaction product export Losartan, periplasmatic (LSTNtepp)
   Losartan [cytosol] => Losartan [periplasm]

710. Losartan diffusion extracellular to periplasm (LSTNtex)
   Losartan [extracellular space] <=> Losartan [periplasm]

711. L-lysine diffusion extracellular to periplasm (LYS_Ltex)
   L-lysine [extracellular space] <=> L-lysine [periplasm]

712. L-lysine reversible transport via proton symport, periplasmatic (LYSt2rpp)
   proton [periplasm] + L-lysine [periplasm] <=> proton [cytosol] + L-lysine [cytosol]

713. L-lysine transport out via proton antiport (cytoplasm to extracellular), periplasmatic (LYSt3pp)
   proton [periplasm] + L-lysine [cytosol] => proton [cytosol] + L-lysine [periplasm]

714. Glycodeoxycholic Acid diffusion extracellular to periplasm (M01989tex)
   Glycodeoxycholic Acid [extracellular space] <=> Glycodeoxycholic Acid [periplasm]

715. Maltohexaose diffusion extracellular to periplasm (MALTHXtex)
   Maltohexaose [extracellular space] <=> Maltohexaose [periplasm]

716. maltohexaose transport via ABC system, periplasmatic (MALTHXabcpp)
   ATP [cytosol] + Water [cytosol] + Maltohexaose [periplasm] => ADP [cytosol] + proton [cytosol] + Maltohexaose [cytosol] + hydrogenphosphate [cytosol]

717. maltotriose diffusion extracellular to periplasm (MALTTRtex)
   maltotriose [extracellular space] <=> maltotriose [periplasm]

718. Maltotriose transport via ABC system, periplasmatic (MALTTRabcpp), EC 3.6.3
   ATP [cytosol] + Water [cytosol] + maltotriose [periplasm] => ADP [cytosol] + proton [cytosol] + maltotriose [cytosol] + hydrogenphosphate [cytosol]

719. Maltose diffusion extracellular to periplasm (MALTtex)
   Maltose [extracellular space] <=> Maltose [periplasm]

720. maltose transport via ABC system, periplasmatic (MALTabcpp), EC 3.6.3.19
   ATP [cytosol] + Water [cytosol] + Maltose [periplasm] => ADP [cytosol] + proton [cytosol] + Maltose [cytosol] + hydrogenphosphate [cytosol]

721. maltose transport via PEP:Pyr PTS, periplasmatic (MALTptspp)
   Maltose [periplasm] + Phosphoenolpyruvate [cytosol] => Maltose 6-phosphate [cytosol] + Pyruvate [cytosol]

722. (S)-malate(2-) diffusion extracellular to periplasm (MAL_Ltex)
   L-malate [extracellular space] <=> L-malate [periplasm]

723. Malate transport via proton symport (2 H), periplasmatic (MALt2_2pp)
   2 proton [periplasm] + L-malate [periplasm] => 2 proton [cytosol] + L-malate [cytosol]

724. L-malate reversible transport via proton symport, periplasmatic (MALt2rpp)
   proton [periplasm] + L-malate [periplasm] <=> proton [cytosol] + L-malate [cytosol]

725. D-Mannose 6-phosphate diffusion extracellular to periplasm (MAN6Ptex)
   D-Mannose 6-phosphate [extracellular space] <=> D-Mannose 6-phosphate [periplasm]

726. Mannose-6-phosphate transport via phosphate antiport, periplasmatic (MAN6Pt6_2pp)
   D-Mannose 6-phosphate [periplasm] + 2 hydrogenphosphate [cytosol] => D-Mannose 6-phosphate [cytosol] + 2 hydrogenphosphate [periplasm]

727. mannotriose (beta-1,4) diffusion extracellular to periplasm (MANTRtex)
   mannotriose (beta-1,4) [extracellular space] <=> mannotriose (beta-1,4) [periplasm]

728. mannotriose transport via ABC transporter, periplasmatic (MANTRabcpp)
   ATP [cytosol] + Water [cytosol] + mannotriose (beta-1,4) [periplasm] => ADP [cytosol] + proton [cytosol] + mannotriose (beta-1,4) [cytosol] + hydrogenphosphate [cytosol]

729. D-Mannose diffusion extracellular to periplasm (MANtex)
   D-Mannose [extracellular space] <=> D-Mannose [periplasm]

730. mannose transport via ABC transporter, periplasmatic (MANabcpp)
   ATP [cytosol] + Water [cytosol] + D-Mannose [periplasm] => ADP [cytosol] + proton [cytosol] + D-Mannose [cytosol] + hydrogenphosphate [cytosol]

731. D-mannose transport via PEP:Pyr PTS, periplasmatic (MANptspp)
   D-Mannose [periplasm] + Phosphoenolpyruvate [cytosol] => D-Mannose 6-phosphate [cytosol] + Pyruvate [cytosol]

732. Midazolam-Glucuronide diffusion extracellular to periplasm (MDZGLCtex)
   Midazolam-Glucuronide [extracellular space] <=> Midazolam-Glucuronide [periplasm]

733. Glucuronate transport in via proton symport Midazolam-glucuronide, periplasmatic (MDZGLCt2pp)
   proton [periplasm] + Midazolam-Glucuronide [periplasm] => proton [cytosol] + Midazolam-Glucuronide [cytosol]

734. Midazolam Glucuronide diffusion extracellular to periplasm (MDZ_GLCtex)
   Midazolam Glucuronide [extracellular space] <=> Midazolam Glucuronide [periplasm]

735. Glucuronate transport in via proton symport Midazolam Glucuronide, periplasmatic (MDZ_GLCt2pp)
   proton [periplasm] + Midazolam Glucuronide [periplasm] => proton [cytosol] + Midazolam Glucuronide [cytosol]

736. beta-glucuronidase reaction product export Midazolam, periplasmatic (MDZtepp)
   Midazolam [cytosol] => Midazolam [periplasm]

737. Midazolam diffusion extracellular to periplasm (MDZtex)
   Midazolam [extracellular space] <=> Midazolam [periplasm]

738. Melibiose diffusion extracellular to periplasm (MELIBtex)
   Melibiose [extracellular space] <=> Melibiose [periplasm]

739. Melibiose transport in via symport, reversible, periplasmatic (MELIBt2rpp)
   proton [periplasm] + Melibiose [periplasm] <=> proton [cytosol] + Melibiose [cytosol]

740. methanol diffusion extracellular to periplasm (MEOHtex)
   methanol [extracellular space] <=> methanol [periplasm]

741. Methanol Diffusion, periplasmatic (MEOHt2pp)
   methanol [periplasm] <=> methanol [cytosol]

742. L-methionyl-L-alanine diffusion extracellular to periplasm (METALAtex)
   L-methionyl-L-alanine [extracellular space] <=> L-methionyl-L-alanine [periplasm]

743. L-methionyl-L-alanine transport via ABC system, periplasmatic (METALAabcpp)
   ATP [cytosol] + Water [cytosol] + L-methionyl-L-alanine [periplasm] => ADP [cytosol] + proton [cytosol] + L-methionyl-L-alanine [cytosol] + hydrogenphosphate [cytosol]

744. L-methionine-R-sulfoxide diffusion extracellular to periplasm (METSOX_R_Ltex)
   L-methionine-R-sulfoxide [extracellular space] <=> L-methionine-R-sulfoxide [periplasm]

745. L-methionine R-oxide transport via ABC system, periplasmatic (METSOX2abcpp)
   ATP [cytosol] + Water [cytosol] + L-methionine-R-sulfoxide [periplasm] => ADP [cytosol] + proton [cytosol] + L-methionine-R-sulfoxide [cytosol] + hydrogenphosphate [cytosol]

746. L-Methionine Sulfoxide diffusion extracellular to periplasm (METSOX_S_Ltex)
   L-Methionine Sulfoxide [extracellular space] <=> L-Methionine Sulfoxide [periplasm]

747. L-methionine S-oxide transport via ABC system, periplasmatic (METSOX1abcpp)
   ATP [cytosol] + Water [cytosol] + L-Methionine Sulfoxide [periplasm] => ADP [cytosol] + proton [cytosol] + L-Methionine Sulfoxide [cytosol] + hydrogenphosphate [cytosol]

748. D-Methionine diffusion extracellular to periplasm (MET_Dtex)
   D-Methionine [extracellular space] <=> D-Methionine [periplasm]

749. D-methionine transport via ABC system, periplasmatic (METDabcpp)
   ATP [cytosol] + Water [cytosol] + D-Methionine [periplasm] => ADP [cytosol] + proton [cytosol] + D-Methionine [cytosol] + hydrogenphosphate [cytosol]

750. L-methionine diffusion extracellular to periplasm (MET_Ltex)
   L-methionine [extracellular space] <=> L-methionine [periplasm]

751. L-methionine transport via ABC system, periplasmatic (METabcpp)
   ATP [cytosol] + Water [cytosol] + L-methionine [periplasm] => ADP [cytosol] + proton [cytosol] + L-methionine [cytosol] + hydrogenphosphate [cytosol]

752. magnesium diffusion extracellular to periplasm (MG2tex)
   magnesium [extracellular space] <=> magnesium [periplasm]

753. magnesium transport via ABC system, periplasmatic (MG2abcpp)
   ATP [cytosol] + Water [cytosol] + magnesium [periplasm] => ADP [cytosol] + proton [cytosol] + magnesium [cytosol] + hydrogenphosphate [cytosol]

754. magnesium transport in/out via permease (no H+), periplasmatic (MGt5pp)
   magnesium [cytosol] <=> magnesium [periplasm]

755. Misonidazole Glucuronide diffusion extracellular to periplasm (MISO_GLCtex)
   Misonidazole Glucuronide [extracellular space] <=> Misonidazole Glucuronide [periplasm]

756. Glucuronate transport in via proton symport Misonidazole Glucuronide, periplasmatic (MISO_GLCt2pp)
   proton [periplasm] + Misonidazole Glucuronide [periplasm] => proton [cytosol] + Misonidazole Glucuronide [cytosol]

757. beta-glucuronidase reaction product export Misonidazole, periplasmatic (MISOtepp)
   Misonidazole [cytosol] => Misonidazole [periplasm]

758. Misonidazole diffusion extracellular to periplasm (MISOtex)
   Misonidazole [extracellular space] <=> Misonidazole [periplasm]

759. Menaquinone Secretion/ Uptake (Menaquinone 8), periplasmatic (MK8tpp)
   Menaquinone 8 [cytosol] <=> Menaquinone 8 [periplasm]

760. Menaquinone 8 diffusion extracellular to periplasm (MQN8tex)
   Menaquinone 8 [extracellular space] <=> Menaquinone 8 [periplasm]

761. Mn2+ diffusion extracellular to periplasm (MN2tex)
   Mn2+ [extracellular space] <=> Mn2+ [periplasm]

762. manganese transport in via proton symport, periplasmatic (MNt2pp)
   proton [periplasm] + Mn2+ [periplasm] => proton [cytosol] + Mn2+ [cytosol]

763. D-Mannitol diffusion extracellular to periplasm (MNLtex)
   D-Mannitol [extracellular space] <=> D-Mannitol [periplasm]

764. mannitol transport via PEP:Pyr PTS, periplasmatic (MNLptspp)
   D-Mannitol [periplasm] + Phosphoenolpyruvate [cytosol] => D-Mannitol 1-phosphate [cytosol] + Pyruvate [cytosol]

765. 3-(n-Morpholino)Propanesulfonic Acid diffusion extracellular to periplasm (MOPStex)
   3-(n-Morpholino)Propanesulfonic Acid [extracellular space] <=> 3-(n-Morpholino)Propanesulfonic Acid [periplasm]